Cofactor and Prosthetic Group Biosynthesis in an organism or community that the file does not name
Subsystem of iYO844 (felipeg210303/GEMcompare), a genome-scale metabolic model of an organism or community that the file does not name. It holds 66 reactions and 70 genes.
The model file names no subsystems; reactions are grouped by the subsystem or pathway that their identifiers have in BiGG, VMH, KEGG or MetaCyc, so a group may be only a fragment of its pathway.

1. 4-amino-4-deoxychorismate synthase, EC 2.6.1.85
   chor + gln-L -> 4adcho + glu-L  (cytoplasm)
   Genes: BG10138 and BG10137

2. 4-aminobenzoate synthase, EC 4.1.3.38
   4adcho -> 4abz + h + pyr  (cytoplasm)
   Genes: BG10139

3. 1-deoxy-D-xylulose 5-phosphate synthase, EC 2.2.1.7
   g3p + h + pyr -> co2 + dxyl5p  (cytoplasm)
   Genes: BG11715

4. 1-deoxy-D-xylulose-5-phosphate reductoisomerase, EC 1.1.1.267
   dxyl5p + h + nadph -> 2me4p + nadp  (cytoplasm)
   Genes: BG13409

5. 2-C-methyl-D-erythritol 4-phosphate cytidylyltransferase, EC 2.7.7.60
   2me4p + ctp + h -> 4c2me + ppi  (cytoplasm)
   Genes: BG10152

6. 4-(cytidine 5'-diphospho)-2-C-methyl-D-erythritol kinase, EC 2.7.1.148
   4c2me + atp -> 2p4c2me + adp + h  (cytoplasm)
   Genes: BG10109

7. 2-C-methyl-D-erythritol 2,4-cyclodiphosphate synthase, EC 4.6.1.12
   2p4c2me -> 2mecdp + cmp  (cytoplasm)
   Genes: BG10153

8. dihydrofolate synthase, EC 6.3.2.12, 6.3.2.17
   atp + dhpt + glu-L -> adp + dhf + h + pi  (cytoplasm)
   Genes: BG10322

9. dihydrofolate reductase, EC 1.5.1.3
   dhf + h + nadph <-> nadp + thf  (cytoplasm)
   Genes: BG10795

10. Glutamyl-tRNA synthetase, EC 6.1.1, 6.1.1.17, 6.1.1.24
   atp + glu-L + trnaglu -> amp + glutrna + ppi  (cytoplasm)
   Genes: BG10154

11. glutamyl-tRNA reductase, EC 1.2.1.70
   glutrna + h + nadph -> glu1sa + nadp + trnaglu  (cytoplasm)
   Genes: BG10340

12. dephospho-CoA kinase, EC 2.7.1.24
   atp + dpcoa -> adp + coa + h  (cytoplasm)
   Genes: BG13824

13. isochorismate synthase, EC 5.4.4.2
   chor <-> ichor  (cytoplasm)
   Genes: BG11242 or BG10682

14. isochorismatase, EC 3.3.2.1
   h2o + ichor -> 23ddhb + pyr  (cytoplasm)
   Genes: BG11241

15. 2,3-dihydro-2,3-dihydroxybenzoate dehydrogenase, EC 1.3.1.28
   23ddhb + nad <-> 23dhb + h + nadh  (cytoplasm)
   Genes: BG11019

16. (2,3-dihydroxybenzoyl)adenylate synthase, EC 2.7.7.58
   23dhb + atp + h -> 23dhba + ppi  (cytoplasm)
   Genes: BG11020

17. 3-methyl-2-oxobutanoate hydroxymethyltransferase, EC 2.1.2.11
   3mob + h2o + mlthf -> 2dhp + thf  (cytoplasm)
   Genes: BG11519

18. 2-dehydropantoate 2-reductase, EC 1.1.1.169
   2dhp + h + nadph -> nadp + pant-R  (cytoplasm)
   Genes: BG13369

19. pantothenate synthase, EC 6.3.2.1
   ala-B + atp + pant-R -> amp + h + pnto-R + ppi  (cytoplasm)
   Genes: BG11520

20. pantothenate kinase, EC 2.7.1.33
   atp + pnto-R -> 4ppan + adp + h  (cytoplasm)
   Genes: BG11748

21. nicotinamidase, EC 3.5.1.19
   h2o + ncam -> nac + nh4  (cytoplasm)
   Genes: BG13965

22. O-succinylbenzoate-CoA synthase, EC 4.2.1.113
   2shchc -> h2o + sucbz  (cytoplasm)
   Genes: BG13847

23. o-succinylbenzoate-CoA ligase, EC 6.2.1.26
   atp + coa + sucbz -> amp + ppi + sbzcoa  (cytoplasm)
   Genes: BG10687

24. naphthoate synthase, EC 4.1.3.36
   sbzcoa -> coa + dhna  (cytoplasm)
   Genes: BG10686

25. GTP cyclohydrolase I, EC 3.5.4.16
   gtp + h2o -> ahdt + for + h  (cytoplasm)
   Genes: BG10277

26. 6-carboxyhexanoate-CoA ligase, EC 6.2.1.14
   atp + coa + pime -> amp + pmcoa + ppi  (cytoplasm)
   Genes: BG11529

27. 3,4-Dihydroxy-2-butanone-4-phosphate, EC 4.1.99.12
   ru5p-D -> db4p + for + h  (cytoplasm)
   Genes: BG10520

28. riboflavin synthase, EC 2.5.1.78, 2.5.1.9
   4r5au + db4p -> dmlz + 2 h2o + pi  (cytoplasm)
   Genes: BG10519 and BG10521

29. riboflavin synthase, EC 2.5.1.9
   2 dmlz -> 4r5au + ribflv  (cytoplasm)
   Genes: BG10519 and BG10521

30. riboflavin kinase, EC 2.7.1.26
   atp + ribflv -> adp + fmn + h  (cytoplasm)
   Genes: BG11495 or BG11969

31. flavin reductase, EC 1.5.1.30, 1.5.1.41
   h + nadph + ribflv -> nadp + ribflvRD  (cytoplasm)
   Genes: BG12040 or BG12931 or BG10589

32. dethiobiotin synthase, EC 6.3.3.3
   atp + co2 + dann -> adp + dtbt + 3 h + pi  (cytoplasm)
   Genes: BG11526

33. diaminohydroxyphosphoribosylaminopyrimidine deaminase, EC 3.5.4.26
   25dhpp + h2o + h -> 5apru + nh4  (cytoplasm)
   Genes: BG10518

34. 5-amino-6-(5-phosphoribosylamino)uracil reductase, EC 1.1.1.193
   5apru + h + nadph -> 5aprbu + nadp  (cytoplasm)
   Genes: BG10518

35. pyrimidine phosphatase, EC 3.1.3.-, 3.1.3.104
   5aprbu + h2o -> 4r5au + pi  (cytoplasm)

36. hydroxyethylthiazole kinase, EC 2.7.1.50
   4mhetz + atp -> 4mpetz + adp + h  (cytoplasm)
   Genes: BG10571

37. thiamine-phosphate diphosphorylase, EC 2.5.1.3
   2mahmp + 4mpetz + h -> ppi + thmmp  (cytoplasm)
   Genes: BG10572

38. thiamine-phosphate kinase, EC 2.7.4.16
   atp + thmmp -> adp + thmpp  (cytoplasm)
   Genes: BG10693

39. aspartate 1-decarboxylase, EC 4.1.1.11, 4.1.1.15
   asp-L + h -> ala-B + co2  (cytoplasm)
   Genes: BG11493

40. L-aspartate oxidase, EC 1.4.3.16
   asp-L + o2 -> h2o2 + h + iasp  (cytoplasm)
   Genes: BG10867

41. quinolinate synthase, EC 2.5.1.72
   dhap + iasp -> 2 h2o + pi + quln  (cytoplasm)
   Genes: BG12629

42. nicotinate-nucleotide diphosphorylase (carboxylating), EC 2.4.2.19
   2 h + prpp + quln -> co2 + nicrnt + ppi  (cytoplasm)
   Genes: BG10868

43. NAD synthase (nh4), EC 6.3.1.5, 6.3.5.1
   atp + dnad + nh4 -> amp + h + nad + ppi  (cytoplasm)
   Genes: BG10694

44. porphobilinogen synthase, EC 4.2.1.24
   2 5aop -> 2 h2o + h + ppbng  (cytoplasm)
   Genes: BG10344

45. hydroxymethylbilane synthase, EC 2.5.1.61, 4.3.1.8
   h2o + 4 ppbng -> hmbil + 4 nh4  (cytoplasm)
   Genes: BG10342

46. uroporphyrinogen-III synthase, EC 4.2.1.75
   hmbil -> h2o + uppg3  (cytoplasm)
   Genes: BG10343

47. uroporphyrinogen methyltransferase, EC 2.1.1.107
   2 amet + uppg3 -> 2 ahcys + 2 h + shcl  (cytoplasm)
   Genes: BG13380 or BG11098

48. sirohydrochlorin dehydrogenase (NAD), EC 1.3.1.76
   nad + shcl -> h + nadh + srch  (cytoplasm)
   Genes: BG13382

49. sirohydrochlorin ferrochetalase, EC 4.99.1.4
   fe2 + srch -> 2 h + sheme  (cytoplasm)
   Genes: BG13381

50. uroporphyrinogen decarboxylase (uroporphyrinogen III), EC 4.1.1.37
   4 h + uppg3 -> 4 co2 + cpppg3  (cytoplasm)
   Genes: BG10429

51. coproporphyrinogen oxidase, EC 1.3.3.3
   cpppg3 + 2 h + o2 -> 2 co2 + 2 h2o + pppg9  (cytoplasm)
   Genes: BG12999 or BG11395

52. protoporphyrinogen oxidase, EC 1.3.3.4
   1.5 o2 + pppg9 -> 3 h2o + ppp9  (cytoplasm)
   Genes: BG10431

53. Heme B synthesis reaction, EC 4.99.1.1
   fe2 + ppp9 -> h + pheme  (cytoplasm)
   Genes: BG10430

54. Heme O synthase, EC 2.5.1.-
   frdp + h2o + pheme -> h + hemeO + ppi  (cytoplasm)
   Genes: BG10214 or BG13183

55. Heme A synthase, EC 1.3
   h2o + hemeO -> 4 h + hemeA  (cytoplasm)
   Genes: BG10213

56. hydroxymethylpyrimidine kinase (ATP), EC 2.7.1.49
   4ahmmp + atp -> 4ampm + adp + h  (cytoplasm)
   Genes: BG13151 or BG10598

57. phosphomethylpyrimidine kinase, EC 2.7.4.7
   4ampm + atp -> 2mahmp + adp  (cytoplasm)
   Genes: BG10598 or BG13151

58. phosphopantothenoylcysteine decarboxylase, EC 4.1.1.36
   4ppcys + h -> co2 + pan4p  (cytoplasm)
   Genes: BG13388

59. 1-hydroxy-2-methyl-2-(E)-butenyl 4-diphosphate reductase (dmpp), EC 1.17.1.2
   h2mb4p + h + nadh -> dmpp + h2o + nad  (cytoplasm)
   Genes: BG11662

60. dimethylallyltranstransferase, EC 2.5.1.1
   dmpp + ipdp -> grdp + ppi  (cytoplasm)
   Genes: BG11714

61. geranyltranstransferase, EC 2.5.1.10
   grdp + ipdp -> frdp + ppi  (cytoplasm)
   Genes: BG11714

62. isopentenyl-diphosphate D-isomerase, EC 5.3.3.2
   ipdp <-> dmpp  (cytoplasm)
   Genes: BG11440

63. 1-hydroxy-2-methyl-2-(E)-butenyl 4-diphosphate reductase (ipdp), EC 1.17.1.2
   h2mb4p + h + nadh -> h2o + ipdp + nad  (cytoplasm)
   Genes: BG11662

64. acyl-carrier protein synthase, EC 2.7.8.7
   apoACP + coa -> ACP + h + pap  (cytoplasm)
   Genes: BG12089

65. NAD kinase, EC 2.7.1.23
   atp + nad -> adp + h + nadp  (cytoplasm)
   Genes: BG13143

66. GTP diphosphokinase, EC 2.7.6.5
   atp + gtp -> amp + gdptp + h  (cytoplasm)
   Genes: BG12665

Genes: BG10340, BG10109, BG13409, BG11715, BG10139, BG10138, BG10137, BG13824, BG13369, BG11242, BG10682, BG11519, BG13965, BG10686, BG11520, BG10687, BG13847, BG11020, BG10518, BG10322, BG10519, BG10521, BG10277, BG11529, BG10520, BG11526, BG10571, BG10598, BG13151, BG10693, BG10572, BG11493, BG10867, BG11019, BG10795, BG11241, BG11748, BG10431, BG11495, BG11969, BG10868, BG10694, BG12629, BG12999, BG11395, BG10430, BG10342, BG13382, BG13381, BG13380, BG11098, BG10344, BG10343, BG10429, BG13388, BG11662, BG11714, BG11440, BG10153, BG10152, BG12089, BG12040, BG12931, BG10589, BG10214, BG13183, BG10213, BG13143, BG12665, BG10154